Prostaglandin biosynthesis in Homo sapiens
Subsystem of Generic genome-scale metabolic model of Homo sapiens (QuantitativeBiology/ai-hackathon-humangem), a genome-scale metabolic model of Homo sapiens. It holds 67 reactions and 48 genes.

- arachidonate + 2 O2 => prostaglandin G2 in the endoplasmic reticulum. Arachidonate:oxygen oxidoreductase (EC 1.14.99.1), encoded by PTGS2 or PTGS1. PMID 4521806, 4776443.
- H+ + NADPH + prostaglandin G2 => H2O + NADP+ + prostaglandin H2 in the endoplasmic reticulum. prostaglandin-endoperoxide synthase (prostaglandin G2) (EC 1.14.99.1), encoded by PTGS2 or PTGS1. PMID 4514999.
- prostaglandin H2 => prostaglandin I2 in the endoplasmic reticulum. prostaglandin I2 synthase (prostaglandin H2) (EC 5.3.99.4), encoded by PTGIS. PMID 15115769.
- H2O + prostaglandin I2 => 6-oxo-prostaglandin F1alpha in the endoplasmic reticulum. prostaglandin I2 hydrolysis, no gene assigned. PMID 10534257.
- prostaglandin H2 => thromboxane A2 in the endoplasmic reticulum. thromboxane A synthase (prostaglandin H2) (EC 5.3.99.5), encoded by TBXAS1. PMID 7925341, 11465543.
- H2O + thromboxane A2 => thromboxane B2 in the endoplasmic reticulum. thromboxane A2 hydrolysis, no gene assigned.
- 11-dehydro-thromboxane B2 + H+ + NADH <=> NAD+ + thromboxane B2 in the cytosol. NAD Dependent 11-Hydroxythromboxane B2 Dehydrogenase, no gene assigned.
- H2O + prostaglandin I2 => 6-oxo-prostaglandin F1alpha in the cytosol. prostaglandin I2 hydrolysis, no gene assigned.
- 6-oxo-prostaglandin E1 + H+ + NADH <=> 6-oxo-prostaglandin F1alpha + NAD+ in the cytosol. 6-oxo-prostaglandin E1 reduction, no gene assigned.
- 6-oxo-prostaglandin F1alpha + 2 H+ + 2 NADH <=> H2O + 2 NAD+ + prostaglandin F1alpha in the cytosol. 6-oxo-prostaglandin F1alpha reduction, no gene assigned.
- H2O + prostaglandin A2 <=> prostaglandin E2 in the cytosol. scavenger receptor class F (prostaglandin A2) (EC 4.2.1.-), encoded by SCARF2. PMID 10200320, 234423.
- H2O + prostaglandin B2 <=> prostaglandin E2 in the cytosol. prostaglandin B2 hydrolysis, no gene assigned. PMID 11447235.
- H2O + prostaglandin-PGE2-glyceryl ester <=> glycerol + H+ + prostaglandin E2 in the cytosol. prostaglandin-PGE2-glyceryl ester hydrolysis (EC 3.1.-.-), no gene assigned. PMID 11447235.
- H2O + prostaglandin-PGE2-1-glyceryl ester <=> glycerol + H+ + prostaglandin E2 in the cytosol. prostaglandin-PGE2-1-glyceryl ester hydrolysis (EC 3.1.-.-), no gene assigned. PMID 11447235.
- H2O + prostaglandin-PGE2-3-glyceryl ester <=> glycerol + H+ + prostaglandin E2 in the cytosol. prostaglandin-PGE2-3-glyceryl ester hydrolysis (EC 3.1.-.-), no gene assigned. PMID 11447235.
- 2-arachidonoylglycerol + H2O <=> arachidonate + glycerol + H+ in the cytosol. fatty acid amide hydrolase (2-arachidonoylglycerol) (EC 3.5.1.99), encoded by FAAH. PMID 12023533, 11585048.
- arachidonate + ethanolamine => anandamide + H2O in the cytosol. fatty acylamide amidohydrolase (EC 3.5.1.99), encoded by FAAH. PMID 11585048, 12023533, 12060782, 11585048.
- prostaglandin A2 <=> prostaglandin C2 in the cytosol. prostaglandin A2 to prostaglandin C2 conversion (EC 5.3.-.-), no gene assigned. PMID 234423.
- prostaglandin B2 <=> prostaglandin C2 in the cytosol. prostaglandin-A1 Delta-isomerase (prostaglandin B2) (EC 5.3.3.9), no gene assigned. PMID 234423.
- 15-keto-prostaglandin F2alpha + H+ + NADH <=> NAD+ + prostaglandin F2alpha in the cytosol. 15-keto-prostaglandin F2alpha reduction, encoded by HPGD.
- NAD+ + prostaglandin F2alpha => H+ + NADH + prostaglandin H2 in the cytosol. prostaglandin-F synthase (prostaglandin F2alpha) (EC 1.1.1.188), no gene assigned.
- prostaglandin H2 => prostaglandin E2 in the cytosol. prostaglandin E synthase (prostaglandin H2) (EC 5.3.99.3), encoded by PTGES3 or PTGES2 or PTGES. PMID 10922363.
- prostaglandin H2 => prostaglandin D2 in the cytosol. prostaglandin-D synthase (prostaglandin H2) (EC 5.3.99.2), encoded by PTGDS or HPGDS.
- H+ + NADPH + prostaglandin D2 <=> NADP+ + prostaglandin F2alpha in the cytosol. aldo-keto reductase (prostaglandin D2) (EC 1.1.1.188), encoded by AKR1C3.
- NADP+ + prostaglandin F2alpha => H+ + NADPH + prostaglandin H2 in the cytosol. aldo-keto reductase (prostaglandin F2alpha) (EC 1.1.1.188), encoded by AKR1C3. PMID 12543809, 7948008.
- 12(S)-HHT + H+ + malonic-dialdehyde <=> prostaglandin H2 in the cytosol. thromboxane A synthase (12(S)-HHT) (EC 5.3.99.5), encoded by TBXAS1. PMID 6812567, 6440597, 11097184, 6440597.
- NADP+ + prostaglandin F2alpha => H+ + NADPH + prostaglandin E2 in the cytosol. carbonyl reductase (NADPH) (prostaglandin F2alpha) (EC 1.1.1.184, 1.1.1.189), encoded by DHRS4 or CBR1 or CBR3 or AKR1C3.
- prostaglandin D2 => H2O + prostaglandin J2 in the cytosol. prostaglandin D2 dehydration (prostaglandin J2), no gene assigned. PMID 6578214, 11786541.
- GSH + prostaglandin J2 <=> S-(PGJ2)-glutathione in the cytosol. prostaglandin-F synthase (GSH) (EC 1.1.1.188, 2.5.1.18), encoded by MGST1 or GSTO2 or GSTP1 or MGST2 or GSTZ1 or GSTT2B or GSTM1 or GSTM5 or GSTM3 or MGST3 or PTGES or GSTO1 or HPGDS or GSTM4 or GSTA4 or GSTA3 or GSTA5 or AKR1C3 or GSTK1 or GSTM2 or GSTA1 or GSTA2. PMID 9755286, 9755286.
- delta-12-prostaglandin J2 <=> prostaglandin J2 in the cytosol. delta-12-prostaglandin J2 to prostaglandin J2 conversion, no gene assigned.
- 15-deoxy-prostaglandin J2 + H2O <=> prostaglandin J2 in the cytosol. 15-deoxy-prostaglandin J2 hydrolysis, no gene assigned. PMID 10200320, 8521498, 11786541.
- prostaglandin D2 => 15-deoxy-delta-12,14-PGD2 + H2O in the cytosol. prostaglandin D2 dehydration (15-deoxy-delta-12,14-PGD2), no gene assigned. PMID 8521498, 11786541, 34620168.
- 15-dehydro-prostaglandin D2 + H+ + NADPH <=> NADP+ + prostaglandin D2 in the cytosol. 15-dehydro-prostaglandin D2 reduction, no gene assigned.
- 9-deoxy-delta12-PGD2 + H2O <=> 2 H+ + prostaglandin D2 in the cytosol. 9-deoxy-delta12-PGD2 hydrolysis, no gene assigned. PMID 9755286.
- prostaglandin D2 => H2O + prostaglandin J2 in the endoplasmic reticulum. prostaglandin D2 dehydration (prostaglandin J2), no gene assigned. PMID 6578214, 11786541.
- prostaglandin D2 => delta-12-prostaglandin J2 + H2O in the endoplasmic reticulum. prostaglandin D2 dehydration (delta-12-prostaglandin J2), no gene assigned. PMID 6578214, 11786541.
- 13,14-dihydro-15-keto-PGD2 <=> 15-dehydro-prostaglandin D2 + 2 H+ in the cytosol. 13,14-dihydro-15-keto-PGD2 to 15-dehydro-prostaglandin D2 conversion, no gene assigned.
- 15-oxo-prostaglandin E2-glyceryl ester + H+ + NADPH <=> NADP+ + prostaglandin-PGE2-glyceryl ester in the cytosol. 15-hydroxyprostaglandin dehydrogenase (15-oxo-prostaglandin E2-glyceryl ester) (EC 1.1.1.141), encoded by HPGD.
- H2O + prostaglandin-PGB2-glyceryl ester <=> prostaglandin-PGE2-glyceryl ester in the cytosol. prostaglandin-PGB2-glyceryl ester hydrolysis, no gene assigned. PMID 11447235.
- 1-lyso-2-arachidonoyl-phosphatidate + H2O <=> 2-arachidonoylglycerol + Pi in the cytosol. phosphatidate phosphatase (1-lyso-2-arachidonoyl-phosphatidate) (EC 3.1.3.4), encoded by PLPP1 or LPIN2 or PLPPR2 or PLPPR4 or PLPPR3 or LPIN3 or LPIN1 or PLPP2 or PLPP5 or PLPP3 or PLPP4. PMID 11641243.
- 2-arachidonoylglycerol + O2 => 12-hydroperoxyeicosatetraenoate-glyceryl-ester in the cytosol. prostaglandin-endoperoxide synthase (2-arachidonoylglycerol) (EC 1.14.99.1), encoded by PTGS2 or PTGS1. PMID 12244105.
- 8-peroxy-(5Z,9E,11Z,14Z)-eicosatetraenoate + ascorbate + O2 => 5,9-cyclo-6,8-cycloperoxy-12-hydroperoxy-(10E,14Z)-eicosadienoate + monodehydroascorbate in the cytosol. 8-peroxy-(5Z,9E,11Z,14Z)... to 5,9-cyclo-6,8-cycloperoxy-12... conversion, no gene assigned. PMID 2123555.
- 5,9-cyclo-6,8-cycloperoxy-12-hydroperoxy-(10E,14Z)-eicosadienoate + 2 ascorbate => 5,9-cyclo-6,8,12-trihydroxy-(10E,14Z)-eicosadienoic acid + 2 dehydroascorbic acid + H2O in the cytosol. 5,9-cyclo-6,8-cycloperoxy-12... to 5,9-cyclo-6,8,12-trihydroxy... conversion, no gene assigned. PMID 2123555.
- 9-peroxy-(5Z,7E,11Z,14Z)-eicosatetraenoate + ascorbate + O2 => 9,11-cycloperoxy-5-hydroperoxy-(6E,14Z)-eicosadienoate + monodehydroascorbate in the cytosol. 9-peroxy-(5Z,7E,11Z,14Z)... to 9,11-cycloperoxy-5-hydroperoxy... conversion, no gene assigned. PMID 2123555.
- 9,11-cycloperoxy-5-hydroperoxy-(6E,14Z)-eicosadienoate + 2 ascorbate => 5,9,11-trihydroxyprosta-(6E,14Z)-dien-1-oate + 2 dehydroascorbic acid + H2O in the cytosol. 9,11-cycloperoxy-5-hydroperoxy... to 5,9,11-trihydroxyprosta... conversion, no gene assigned. PMID 2123555.
- 11-peroxy-(5Z,8Z,12E,14Z)-eicosatetraenoate + ascorbate + O2 => 9,11-cycloperoxy-15-hydroperoxy-(5Z,13E)-eicosadienoate + monodehydroascorbate in the cytosol. 11-peroxy-(5Z,8Z,12E,14Z)... to 9,11-cycloperoxy-15... conversion, no gene assigned. PMID 2123555.
- 9,11,15-trihydroxyprosta-(5Z,13E)-dien-1-oate + H2O <=> 9,11-cycloperoxy-15-hydroperoxy-(5Z,13E)-eicosadienoate + 4 H+ in the cytosol. 9,11,15-trihydroxyprosta-(5Z,13E)-dien-1-oate hydrolysis, no gene assigned. PMID 2123555.
- 12-peroxy-(5Z,8Z,10E,14Z)-eicosatetraenoate + ascorbate + O2 => 11,15-cyclo-12,14-cycloperoxy-8-hydroperoxy-(5Z,9E)-eicosadienoate + monodehydroascorbate in the cytosol. 12-peroxy-(5Z,8Z,10E,14Z)... to 11,15-cyclo-12,14-cycloperoxy... conversion, no gene assigned. PMID 2123555.
- 11,15-cyclo-12,14-cycloperoxy-8-hydroperoxy-(5Z,9E)-eicosadienoate + 4 H+ <=> 11,15-cyclo-8,12,14-trihydroxy-(5Z,9E)-eicosadienoic acid + H2O in the cytosol. 11,15-cyclo-12,14-cycloperoxy... to 11,15-cyclo-8,12,14-trihydroxy... conversion, no gene assigned. PMID 2123555.
- GSH + prostaglandin A2 <=> S-(PGA2)-glutathione in the cytosol. glutathione transferase (GSH) (EC 2.5.1.18), encoded by MGST1 or GSTO2 or GSTP1 or MGST2 or GSTZ1 or GSTT2B or GSTM1 or GSTM5 or GSTM3 or MGST3 or PTGES or GSTO1 or HPGDS or GSTM4 or GSTA4 or GSTA3 or GSTA5 or GSTK1 or GSTM2 or GSTA1 or GSTA2. PMID 9755286.
- 15-deoxy-delta-12,14-PGJ2 + H2O <=> delta-12-prostaglandin J2 in the cytosol. 15-deoxy-delta-12,14-PGJ2 hydrolysis, no gene assigned.
- 15-deoxy-prostaglandin J2 + H2O <=> delta-12-prostaglandin J2 in the cytosol. 15-deoxy-prostaglandin J2 hydrolysis, no gene assigned. PMID 11786541, 8521498, 11786541, 8521498.
- delta-12-prostaglandin J2 + GSH <=> S-(9-deoxy-delta9,12-PGD2)-glutathione in the cytosol. glutathione transferase (delta-12-prostaglandin J2) (EC 2.5.1.18), encoded by MGST1 or GSTO2 or GSTP1 or MGST2 or GSTZ1 or GSTT2B or GSTM1 or GSTM5 or GSTM3 or MGST3 or PTGES or GSTO1 or HPGDS or GSTM4 or GSTA4 or GSTA3 or GSTA5 or GSTK1 or GSTM2 or GSTA1 or GSTA2. PMID 9755286.
- H+ + NADPH + S-(9-deoxy-delta9,12-PGD2)-glutathione <=> NADP+ + S-(11-OH-9-deoxy-delta9,12-PGD2)-glutathione in the cytosol. aldo-keto reductase (S-(9-deoxy-delta9,12-PGD2)-glutathione) (EC 1.1.1.188), encoded by AKR1C3. PMID 9755286.
- 9-deoxy-delta12-PGD2 + GSH <=> S-(9-deoxy-delta12-PGD2)-glutathione in the cytosol. glutathione transferase (9-deoxy-delta12-PGD2) (EC 2.5.1.18), encoded by MGST1 or GSTO2 or GSTP1 or MGST2 or GSTZ1 or GSTT2B or GSTM1 or GSTM5 or GSTM3 or MGST3 or PTGES or GSTO1 or HPGDS or GSTM4 or GSTA4 or GSTA3 or GSTA5 or GSTK1 or GSTM2 or GSTA1 or GSTA2. PMID 9755286.
- H+ + NADPH + S-(9-deoxy-delta12-PGD2)-glutathione <=> NADP+ + S-(11-hydroxy-9-deoxy-delta12-PGD2)-glutathione in the cytosol. aldo-keto reductase (S-(9-deoxy-delta12-PGD2)-glutathione) (EC 1.1.1.188), encoded by AKR1C3. PMID 9755286.
- dihomo-gamma-linolenate + O2 => 15-HpETrE in the cytosol. arachidonate 15-lipoxygenase (dihomo-gamma-linolenate) (EC 1.13.11.33), encoded by ALOX15 or ALOX15B.
- 15(S)-HETrE + H2O <=> 15-HpETrE + 2 H+ in the cytosol. 15(S)-HETrE hydrolysis, no gene assigned. PMID 10617998, 1329675.
- dihomo-gamma-linolenate + 2 O2 => prostaglandin G1 in the cytosol. prostaglandin-endoperoxide synthase (dihomo-gamma-linolenate) (EC 1.14.99.1), encoded by PTGS2 or PTGS1. PMID 9115911, 9732298.
- H+ + NADPH + prostaglandin G1 => H2O + NADP+ + prostaglandin H1 in the cytosol. prostaglandin-endoperoxide synthase (prostaglandin G1) (EC 1.14.99.1), encoded by PTGS2 or PTGS1.
- prostaglandin E1 <=> prostaglandin H1 in the cytosol. prostaglandin-E synthase (prostaglandin E1) (EC 5.3.99.3), encoded by PTGES3 or PTGES2 or PTGES. PMID 9732298, 9115911.
- dihomo-gamma-linolenate + 2 O2 => prostaglandin G1 in the endoplasmic reticulum. prostaglandin-endoperoxide synthase (dihomo-gamma-linolenate) (EC 1.14.99.1), encoded by PTGS2 or PTGS1. PMID 9115911, 9732298.
- H+ + NADPH + prostaglandin G1 => H2O + NADP+ + prostaglandin H1 in the endoplasmic reticulum. prostaglandin-endoperoxide synthase (prostaglandin G1) (EC 1.14.99.1), encoded by PTGS2 or PTGS1.
- H2O + prostaglandin A1 <=> prostaglandin E1 in the cytosol. scavenger receptor class F (prostaglandin A1) (EC 4.2.1.-), encoded by SCARF2. PMID 234423.
- GSH + prostaglandin A1 <=> S-(PGA1)-glutathione in the cytosol. glutathione transferase (GSH) (EC 2.5.1.18), encoded by MGST1 or GSTO2 or GSTP1 or MGST2 or GSTZ1 or GSTT2B or GSTM1 or GSTM5 or GSTM3 or MGST3 or PTGES or GSTO1 or HPGDS or GSTM4 or GSTA4 or GSTA3 or GSTA5 or GSTK1 or GSTM2 or GSTA1 or GSTA2. PMID 9755286.
- prostaglandin A1 <=> prostaglandin C1 in the cytosol. prostaglandin-A1 Delta-isomerase (prostaglandin A1) (EC 5.3.3.9), no gene assigned. PMID 234423.
- prostaglandin B1 <=> prostaglandin C1 in the cytosol. prostaglandin-A1 Delta-isomerase (prostaglandin B1) (EC 5.3.3.9), no gene assigned. PMID 234423.